Path2Models BMID000000142280: Citrate cycle (TCA cycle)
Organism: Chlamydia trachomatis Ia/SotonIa3
21 reactions and 20 genes.
The model assigns no subsystems; reactions are grouped by the KEGG pathway of their KEGG reaction, so a group may be only a fragment of its pathway. Arrows are two-way because the pipeline did not curate directions.

reaction | equation | compartment | EC | gene rule | PMID
MNXR5404_i: oxalosuccinate carboxy-lyase (2-oxoglutarate-forming) | H(+) + oxalatosuccinate(3-) <-> CO(2) + 2-oxoglutarate | intracellular | 1.1.1.41, 1.1.1.42, 4.1.1.- | - | -
MNXR59171_i: R00621 | 2 H(+) + 2-oxoglutarate + Thiamine diphosphate <-> CO(2) + 3-Carboxy-1-hydroxypropyl-ThPP | intracellular | 1.2.4.2 | SOTONIA3_00056 or SOTONIA3_00057 or SOTONIA3_00421 or SOTONIA3_00593 | -
MNXR59473_i: R03316 | [Dihydrolipoyllysine-residue succinyltransferase] S-succinyldihydrolipoyllysine + Thiamine diphosphate <-> 3-Carboxy-1-hydroxypropyl-ThPP + Enzyme N6-(lipoyl)lysine | intracellular | 1.2.4.2 | SOTONIA3_00056 or SOTONIA3_00057 or SOTONIA3_00421 or SOTONIA3_00593 | -
MNXR59470_i: R03270 | H(+) + [Dihydrolipoyllysine-residue acetyltransferase] S-acetyldihydrolipoyllysine + Thiamine diphosphate <-> 2-Hydroxyethyl-ThPP + Enzyme N6-(lipoyl)lysine | intracellular | 1.2.4.1 | SOTONIA3_00256 or SOTONIA3_00257 or SOTONIA3_00258 or SOTONIA3_00593 | -
MNXR59103_i: pyruvate:thiamin diphosphate acetaldehydetransferase (decarboxylating) | H(+) + H(+) + pyruvate + Thiamine diphosphate <-> CO(2) + 2-Hydroxyethyl-ThPP | intracellular | 1.2.4.1, 2.2.1.6, 4.1.1.1 | SOTONIA3_00256 or SOTONIA3_00257 or SOTONIA3_00258 or SOTONIA3_00593 or MetaCyc_GJU4_259_MONOMER or MetaCyc_GJU4_260_MONOMER or MetaCyc_GJU4_261_MONOMER | -
MNXR55831_i: GTP:oxaloacetate carboxy-lyase (adding GTP;phosphoenolpyruvate-forming) | H(+) + oxaloacetate + GTP <-> CO(2) + GDP(2-) + phosphoenolpyruvate | intracellular | 4.1.1.32 | SOTONIA3_00758 or MetaCyc_GJU4_751_MONOMER | -
MNXR57656_i: ITP:oxaloacetate carboxy-lyase (adding ITP; phosphoenolpyruvate-forming) | H(+) + CO(2) + phosphoenolpyruvate + IDP <-> ITP(3-) + oxaloacetate | intracellular | 4.1.1.32, 4.1.1.49 | SOTONIA3_00758 | -
MNXR59181_i: Succinate:CoA ligase (IDP-forming) | H(+) + phosphate + IDP + succinyl-CoA(5-) <-> CoA + succinate(2-) + ITP(3-) | intracellular | 6.2.1.4 | SOTONIA3_00880 or SOTONIA3_00881 | -
MNXR4958_i: Succinate:CoA ligase (ADP-forming) | ADP + phosphate + succinyl-CoA(5-) <-> CoA + succinate(2-) + ATP | intracellular | 6.2.1.4, 6.2.1.5 | SOTONIA3_00880 or SOTONIA3_00881 | -
MNXR55927_i: Succinate:CoA ligase (GDP-forming) | H(+) + CoA + succinate(2-) + GTP <-> GDP(2-) + phosphate + succinyl-CoA(5-) | intracellular | 6.2.1.4 | SOTONIA3_00880 or SOTONIA3_00881 | -
MNXR15076_i: succinyl-CoA:enzyme N6-(dihydrolipoyl)lysine S-succinyltransferase | dihydrolipoylprotein + succinyl-CoA(5-) <-> CoA + [Dihydrolipoyllysine-residue succinyltransferase] S-succinyldihydrolipoyllysine | intracellular | 2.3.1.61 | SOTONIA3_00057 or SOTONIA3_00421 or SOTONIA3_00056 or SOTONIA3_00593 | -
MNXR3972_i: 2-oxoglutarate:ferredoxin oxidoreductase (decarboxylating) | 2 H(+) + CO(2) + 2 reduced ferredoxin + succinyl-CoA(5-) <-> CoA + 2 oxidized ferredoxin + 2-oxoglutarate | intracellular | 1.2.7.3 | SOTONIA3_00056 or SOTONIA3_00057 or SOTONIA3_00421 or SOTONIA3_00593 | -
MNXR56605_i: pyruvate:ferredoxin 2-oxidoreductase (CoA-acetylating) | H(+) + CO(2) + reduced ferredoxin + acetyl-CoA(4-) <-> CoA + oxidized ferredoxin + pyruvate | intracellular | 1.2.7.-, 1.2.7.1 | SOTONIA3_00256 or SOTONIA3_00257 or SOTONIA3_00258 or SOTONIA3_00593 | -
MNXR35686_i: Succinate:ubiquinone oxidoreductase | succinate(2-) + Ubiquinone <-> Ubiquinol + fumarate(2-) | intracellular | 1.3.5.1 | SOTONIA3_00627 or SOTONIA3_00628 or SOTONIA3_00629 | -
MNXR2338_i: (S)-malate hydro-lyase (fumarate-forming) | H2O + fumarate(2-) <-> (S)-malate | intracellular | 4.2.1.2 | SOTONIA3_00916 | -
MNXR3464_i: (S)-malate:NAD+ oxidoreductase | H(+) + NADH(2-) + oxaloacetate <-> NAD(+) + (S)-malate | intracellular | 1.1.1.299, 1.1.1.37, 1.1.1.38 | SOTONIA3_00396 | -
MNXR60456_i: enzyme N6-(dihydrolipoyl)lysine:NAD+ oxidoreductase | H(+) + NADH(2-) + Enzyme N6-(lipoyl)lysine <-> dihydrolipoylprotein + NAD(+) | intracellular | 1.8.1.4 | SOTONIA3_00593 or SOTONIA3_00056 or SOTONIA3_00057 or SOTONIA3_00421 or SOTONIA3_00358 or SOTONIA3_00256 or SOTONIA3_00257 or SOTONIA3_00258 | -
MNXR15075_i: acetyl-CoA:enzyme N6-(dihydrolipoyl)lysine S-acetyltransferase | dihydrolipoylprotein + acetyl-CoA(4-) <-> CoA + [Dihydrolipoyllysine-residue acetyltransferase] S-acetyldihydrolipoyllysine | intracellular | 2.3.1.12 | SOTONIA3_00258 or SOTONIA3_00256 or SOTONIA3_00257 or SOTONIA3_00593 | -
MNXR4383_i: ATP:oxaloacetate carboxy-lyase (transphosphorylating;phosphoenolpyruvate-forming) | CO(2) + ADP + phosphoenolpyruvate <-> ATP + oxaloacetate | intracellular | 4.1.1.49 | SOTONIA3_00758 or MetaCyc_GJU4_751_MONOMER | -
MNXR1298_i: acetyl-CoA:oxaloacetate C-acetyltransferase (thioester-hydrolysing) | H2O + acetyl-CoA(4-) + oxaloacetate <-> H(+) + CoA + citrate | intracellular | 2.3.3.1, 2.3.3.3, 4.1.3.7 | - | -
MNXR443_i: citrate hydro-lyase (cis-aconitate-forming) | H2O + cis-aconitate(3-) <-> citrate | intracellular | 4.2.1.3, 4.2.1.4 | - | -

Genes: SOTONIA3_00256, SOTONIA3_00257, SOTONIA3_00258, SOTONIA3_00593, MetaCyc_GJU4_259_MONOMER, MetaCyc_GJU4_260_MONOMER, MetaCyc_GJU4_261_MONOMER, SOTONIA3_00056, SOTONIA3_00057, SOTONIA3_00421, SOTONIA3_00358, SOTONIA3_00758, MetaCyc_GJU4_751_MONOMER, SOTONIA3_00880, SOTONIA3_00881, SOTONIA3_00916, SOTONIA3_00396, SOTONIA3_00627, SOTONIA3_00628, SOTONIA3_00629